Alanine, aspartate and glutamate metabolism in an organism or community that the file does not name
Subsystem of bin66.mdl (vicru93/Community-scale-metabolic-modelling-in-AD), a genome-scale metabolic model of an organism or community that the file does not name. It holds 13 reactions and 36 genes.
The model file names no subsystems; reactions are grouped by the subsystem or pathway that their identifiers have in BiGG, VMH, KEGG or MetaCyc, so a group may be only a fragment of its pathway.

- H2O + 2 ATP + CO2 + NH3 => 2 ADP + Phosphate + 3 H+ + Carbamoylphosphate in the cytosol. Carbon-dioxide:ammonia ligase (ADP-forming,carbamate-phosphorylating) (EC 6.3.4.16), encoded by A12_bin66_Anotacion_Arquea.CDS.663_mRNA and A12_bin66_Anotacion_Arquea.CDS.663.
- ATP + L-Aspartate + Citrulline => PPi + AMP + 2 H+ + L-Argininosuccinate in the cytosol. L-Citrulline:L-aspartate ligase (AMP-forming) (EC 6.3.4.5), encoded by A12_bin66_Anotacion_Arquea.CDS.1146 and A12_bin66_Anotacion_Arquea.CDS.1146_mRNA.
- L-Argininosuccinate <=> L-Arginine + Fumarate in the cytosol. 2-(Nomega-L-arginino)succinate arginine-lyase (fumarate-forming) (EC 4.3.2.1), encoded by A12_bin66_Anotacion_Arquea.CDS.1296 and A12_bin66_Anotacion_Arquea.CDS.1296_mRNA.
- H2O + ATP + L-Aspartate + L-Glutamine => PPi + AMP + L-Glutamate + 2 H+ + L-Asparagine in the cytosol. L-aspartate:L-glutamine amido-ligase (AMP-forming) (EC 6.3.5.4), encoded by A12_bin66_Anotacion_Arquea.CDS.656 and A12_bin66_Anotacion_Arquea.CDS.656_mRNA.
- L-Glutamine + D-fructose-6-phosphate <=> L-Glutamate + D-Glucosamine phosphate in the cytosol. L-glutamine:D-fructose-6-phosphate isomerase (deaminating) (EC 2.6.1.16), encoded by A12_bin66_Anotacion_Arquea.CDS.237_mRNA and A12_bin66_Anotacion_Arquea.CDS.237.
- ATP + NH3 + L-Glutamate => ADP + Phosphate + L-Glutamine + H+ in the cytosol. L-Glutamate:ammonia ligase (ADP-forming) (EC 6.3.1.2), encoded by A12_bin66_Anotacion_Arquea.CDS.2205_mRNA and A12_bin66_Anotacion_Arquea.CDS.273 and A12_bin66_Anotacion_Arquea.CDS.2205 and A12_bin66_Anotacion_Arquea.CDS.273_mRNA.
- H2O + L-Glutamine => NH3 + L-Glutamate in the cytosol. L-Glutamine amidohydrolase (EC 6.3.5.4, 3.5.1.38, 3.5.1.2, 6.3.5.5), encoded by A12_bin66_Anotacion_Arquea.CDS.182 and A12_bin66_Anotacion_Arquea.CDS.183_mRNA and A12_bin66_Anotacion_Arquea.CDS.1919_mRNA and A12_bin66_Anotacion_Arquea.CDS.183 and A12_bin66_Anotacion_Arquea.CDS.182_mRNA and A12_bin66_Anotacion_Arquea.CDS.1919.
- H2O + NADP + L-Glutamate <=> NADPH + NH3 + 2-Oxoglutarate + H+ in the cytosol. L-Glutamate:NADP+ oxidoreductase (deaminating) (EC 1.4.1.3, 1.4.1.4), encoded by (A12_bin66_Anotacion_Arquea.CDS.2451_mRNA and A12_bin66_Anotacion_Arquea.CDS.2451) or (A12_bin66_Anotacion_Arquea.CDS.719 and A12_bin66_Anotacion_Arquea.CDS.227_mRNA and A12_bin66_Anotacion_Arquea.CDS.983_mRNA and A12_bin66_Anotacion_Arquea.CDS.983 and A12_bin66_Anotacion_Arquea.CDS.719_mRNA and A12_bin66_Anotacion_Arquea.CDS.227).
- 2-Oxoglutarate + L-Aspartate <=> L-Glutamate + Oxaloacetate in the cytosol. L-Aspartate:2-oxoglutarate aminotransferase (EC 2.6.1.1), encoded by (A12_bin66_Anotacion_Arquea.CDS.116 and A12_bin66_Anotacion_Arquea.CDS.472_mRNA and A12_bin66_Anotacion_Arquea.CDS.1002 and A12_bin66_Anotacion_Arquea.CDS.472) or A12_bin66_Anotacion_Arquea.CDS.116 or (A12_bin66_Anotacion_Arquea.CDS.475 and A12_bin66_Anotacion_Arquea.CDS.475_mRNA).
- L-Glutamate + H+ => CO2 + GABA in the cytosol. L-glutamate 1-carboxy-lyase (4-aminobutanoate-forming) (EC 4.1.1.15), encoded by A12_bin66_Anotacion_Arquea.CDS.2092_mRNA and A12_bin66_Anotacion_Arquea.CDS.2092.
- NADP + 2 L-Glutamate <=> NADPH + 2-Oxoglutarate + L-Glutamine + H+ in the cytosol. L-Glutamate:NADP+ oxidoreductase (transaminating) (EC 1.4.1.13), encoded by A12_bin66_Anotacion_Arquea.CDS.719 and A12_bin66_Anotacion_Arquea.CDS.227_mRNA and A12_bin66_Anotacion_Arquea.CDS.983_mRNA and A12_bin66_Anotacion_Arquea.CDS.983 and A12_bin66_Anotacion_Arquea.CDS.719_mRNA and A12_bin66_Anotacion_Arquea.CDS.227.
- L-Alanine + Glyoxalate => Pyruvate + Glycine in the cytosol. L-Alanine:glyoxylate aminotransferase (EC 2.6.1.44), no gene assigned.
- NADH + NH3 + Pyruvate + H+ => H2O + NAD + L-Alanine in the cytosol. L-Alanine:NAD+ oxidoreductase (deaminating) (EC 1.4.1.1), no gene assigned.